Cardiolipin Biosynthesis CL(14:0/a-15:0/i-18:0/i-19:0) (SMP0202668)

Organism: Homo sapiens
Category: Metabolite Pathway / Metabolic

Description:
Cardiolipin (CL) is an important component of the inner mitochondrial membrane where it constitutes about 20% of the total lipid composition. It is essential for the optimal function of numerous enzymes that are involved in mitochondrial energy metabolism (Wikipedia). Cardiolipin biosynthesis occurs mainly in the mitochondria, but there also exists an alternative synthesis route for CDP-diacylglycerol that takes place in the endoplasmic reticulum. This second route may supplement this pathway. All membrane-localized enzymes are coloured dark green in the image. First, dihydroxyacetone phosphate (or glycerone phosphate) from glycolysis is used by the cytosolic enzyme glycerol-3-phosphate dehydrogenase [NAD(+)] to synthesize sn-glycerol 3-phosphate. Second, the mitochondrial outer membrane enzyme glycerol-3-phosphate acyltransferase esterifies an acyl-group to the sn-1 position of sn-glycerol 3-phosphate to form 1-acyl-sn-glycerol 3-phosphate (lysophosphatidic acid or LPA). Third, the enzyme 1-acyl-sn-glycerol-3-phosphate acyltransferase converts LPA into phosphatidic acid (PA or 1,2-diacyl-sn-glycerol 3-phosphate) by esterifying an acyl-group to the sn-2 position of the glycerol backbone. PA is then transferred to the inner mitochondrial membrane to continue cardiolipin synthesis. Fourth, magnesium-dependent phosphatidate cytidylyltransferase catalyzes the conversion of PA into CDP-diacylglycerol. Fifth, CDP-diacylglycerol--glycerol-3-phosphate 3-phosphatidyltransferase synthesizes phosphatidylglycerophosphate (PGP). Sixth, phosphatidylglycerophosphatase and protein-tyrosine phosphatase dephosphorylates PGP to form phosphatidylglycerol (PG). Last, cardiolipin synthase catalyzes the synthesis of cardiolipin by transferring a phosphatidyl group from a second CDP-diacylglycerol to PG. It requires a divalent metal cation cofactor.

Proteins:
Glycerol-3-phosphate dehydrogenase [NAD(+)], cytoplasmic (GPD1, P21695); 1-Acyl-sn-glycerol-3-phosphate acyltransferase epsilon (AGPAT5, Q9NUQ2); Phosphatidate cytidylyltransferase 2 (CDS2, O95674); CDP-diacylglycerol--glycerol-3-phosphate 3-phosphatidyltransferase, mitochondrial (PGS1, Q32NB8); Phosphatidylglycerophosphatase and protein-tyrosine phosphatase 1 (PTPMT1, Q8WUK0); Cardiolipin synthase (CRLS1, Q9UJA2); Glycerol-3-phosphate acyltransferase

Genes in the diagram:
GPAM

Metabolites:
Anteisopentadecanoyl-CoA; CDP-DG(i-18:0/i-19:0); Coenzyme A; Cytidine monophosphate; Cytidine triphosphate; Dihydroxyacetone phosphate; Glycerol 3-phosphate; Hydrogen Ion; LysoPA(14:0/0:0); NAD; NADH; PG(16:0/16:0); Phosphate; Pyrophosphate; Tetradecanoyl-CoA ; Water

Reactions among these elements:
1. Dihydroxyacetone phosphate + NADH => Glycerol 3-phosphate + NAD; catalysed by Glycerol-3-phosphate dehydrogenase [NAD(+)], cytoplasmic (GPD1)
2. Tetradecanoyl-CoA  + Glycerol 3-phosphate => Coenzyme A + LysoPA(14:0/0:0); catalysed by Glycerol-3-phosphate acyltransferase (GPAM), glycerol-3-phosphate acyltransferase

References:
PMID 16678169, PMID 21173190, PMID 22409430, PMID 16460752, PMID 24549054, PMID 7772607, PMID 14702039, PMID 17974005